. (ModelSEED/MicrobiomeNotebooks): Transport
Organism: Alistipes finegoldii DSM 17242
91 reactions and 75 genes.
The model file names no subsystems; reactions are grouped by the subsystem or pathway that their identifiers have in BiGG, VMH, KEGG or MetaCyc, so a group may be only a fragment of its pathway.

reaction | equation | compartment | EC | gene rule | PMID
rxn05318_c0: ADNt2r | H+ [extracellular] + Adenosine [extracellular] <-> H+ [cytosol] + Adenosine [cytosol] | several | - | LHJMMB_01655 | -
rxn05625_c0: nitrite transport in via proton symport, reversible | H+ [extracellular] + Nitrite [extracellular] <-> H+ [cytosol] + Nitrite [cytosol] | several | - | LHJMMB_13760 | -
rxn05667_c0: Urea transport via facilitate diffusion | Urea [extracellular] <-> Urea [cytosol] | several | - | LHJMMB_05210 | -
rxn10344_c0: Lead (Pb+2) ABC transporter | H2O [cytosol] + ATP [cytosol] + Pb [cytosol] -> ADP [cytosol] + Phosphate [cytosol] + H+ [cytosol] + Pb [extracellular] | several | - | LHJMMB_15935 | -
rxn11268_c0: phosphate ABC transporter permease protein | PPi [cytosol] + H+ [cytosol] -> PPi [extracellular] + H+ [extracellular] | several | - | LHJMMB_05865 or LHJMMB_06330 | -
rxn05647_c0: salicin transport via PEP:Pyr PTS | Phosphoenolpyruvate [cytosol] + Salicin [extracellular] <-> Pyruvate [cytosol] + Salicin-6P [cytosol] | several | - | LHJMMB_15335 | -
rxn05569_c0: D-glucosamine transport via PEP:Pyr PTS | Phosphoenolpyruvate [cytosol] + GLUM [extracellular] <-> Pyruvate [cytosol] + D-Glucosamine phosphate [cytosol] | several | - | LHJMMB_15335 | -
rxn05560_c0: D-fructose transport via PEP:Pyr PTS | Phosphoenolpyruvate [cytosol] + D-Fructose [extracellular] <-> Pyruvate [cytosol] + D-fructose-1-phosphate [cytosol] | several | - | LHJMMB_15335 | -
rxn05617_c0: mannitol transport via PEP:Pyr PTS | Phosphoenolpyruvate [cytosol] + D-Mannitol [extracellular] <-> Pyruvate [cytosol] + D-mannitol-1-phosphate [cytosol] | several | - | LHJMMB_15335 and LHJMMB_15325 and LHJMMB_15325 and LHJMMB_15325 | -
rxn05607_c0: maltose transport via PEP:Pyr PTS | Phosphoenolpyruvate [cytosol] + Maltose [extracellular] <-> Pyruvate [cytosol] + maltose-6-phosphate [cytosol] | several | - | LHJMMB_15335 | -
rxn05655_c0: sucrose transport via PEP:Pyr PTS | Phosphoenolpyruvate [cytosol] + Sucrose [extracellular] <-> Pyruvate [cytosol] + 6-Phosphosucrose [cytosol] | several | - | LHJMMB_15335 | -
rxn05567_c0: Galactitol transport via PEP:Pyr PTS | Phosphoenolpyruvate [cytosol] + Dulcose [extracellular] <-> Pyruvate [cytosol] + Galactitol 1-phosphate [cytosol] | several | - | LHJMMB_15335 | -
rxn05485_c0: N-Acetyl-D-glucosamine transport via PEP:Pyr PTS | Phosphoenolpyruvate [cytosol] + N-Acetyl-D-glucosamine [extracellular] <-> Pyruvate [cytosol] + N-Acetyl-D-glucosamine 6-phosphate [cytosol] | several | - | LHJMMB_15335 | -
rxn05501_c0: arbutin transport via PEP:Pyr PTS | Phosphoenolpyruvate [cytosol] + Ursin [extracellular] <-> Pyruvate [cytosol] + Arbutin-6P [cytosol] | several | - | LHJMMB_15335 | -
rxn05610_c0: D-mannose transport via PEP:Pyr PTS | Phosphoenolpyruvate [cytosol] + D-Mannose [extracellular] <-> Pyruvate [cytosol] + D-mannose-6-phosphate [cytosol] | several | - | LHJMMB_15335 | -
rxn02005_c0: trehalose transport via PEP:Pyr PTS | Phosphoenolpyruvate [cytosol] + TRHL [extracellular] <-> Pyruvate [cytosol] + Trehalose 6-phosphate [cytosol] | several | - | LHJMMB_15335 | -
rxn05469_c0: pyruvate reversible transport via proton symport | Pyruvate [extracellular] + H+ [extracellular] <-> Pyruvate [cytosol] + H+ [cytosol] | several | - | - | -
rxn05516_c0: Cadmium-translocating P-type ATPase | H2O [cytosol] + ATP [cytosol] + Cd2+ [cytosol] -> ADP [cytosol] + Phosphate [cytosol] + H+ [cytosol] + Cd2+ [extracellular] | several | 3.6.3.3, 3.6.3.46, 3.A.3.-.- | LHJMMB_15935 | -
rxn05517_c0: cadminum transport out via antiport | H+ [extracellular] + K+ [extracellular] + Cd2+ [cytosol] <-> H+ [cytosol] + K+ [cytosol] + Cd2+ [extracellular] | several | - | LHJMMB_06630 | -
rxn05316_c0: INSt2r | H+ [extracellular] + Inosine [extracellular] <-> H+ [cytosol] + Inosine [cytosol] | several | - | LHJMMB_01655 | -
rxn05198_c0: Transport of cytidine, extracellular | H+ [extracellular] + Cytidine [extracellular] <-> H+ [cytosol] + Cytidine [cytosol] | several | - | LHJMMB_01655 | -
rxn05514_c0: calcium transport in/out via proton antiporter | Ca2+ [cytosol] + H+ [extracellular] <-> Ca2+ [extracellular] + H+ [cytosol] | several | 2.A.19.-.- | LHJMMB_11430 | -
rxn05578_c0: glycerol-3-phosphate transport in via proton symport | H+ [extracellular] + Glycerol-3-phosphate [extracellular] <-> H+ [cytosol] + Glycerol-3-phosphate [cytosol] | several | - | LHJMMB_11460 or LHJMMB_12010 or LHJMMB_12665 or LHJMMB_15420 | -
rxn05200_c0: Transport of thymidine, extracellular | H+ [extracellular] + Thymidine [extracellular] <-> H+ [cytosol] + Thymidine [cytosol] | several | - | LHJMMB_01655 | -
rxn05526_c0: chromate transport out via proton antiport | H+ [extracellular] + chromate [cytosol] <-> H+ [cytosol] + chromate [extracellular] | several | 2.A.51.-.- | LHJMMB_01715 or LHJMMB_01720 | -
rxn05595_c0: potassium irreversible transport via proton symporter | H+ [extracellular] + K+ [extracellular] <-> H+ [cytosol] + K+ [cytosol] | several | 2.A.37.-.- | LHJMMB_16250 or LHJMMB_00740 | -
rxn05145_c0: phosphate-transporting ATPase | H2O [cytosol] + ATP [cytosol] + Phosphate [extracellular] -> ADP [cytosol] + 2 Phosphate [cytosol] + H+ [cytosol] | several | 3.6.3.27, 3.A.1.7.-, 7.3.2.1 | LHJMMB_02470 or LHJMMB_03010 or LHJMMB_04465 or LHJMMB_05520 or LHJMMB_07295 or LHJMMB_12105 or LHJMMB_12625 or LHJMMB_13970 or LHJMMB_14395 or LHJMMB_15960 | -
rxn05317_c0: Transport of deoxyadenosine, extracellular | H+ [extracellular] + Deoxyadenosine [extracellular] <-> H+ [cytosol] + Deoxyadenosine [cytosol] | several | - | LHJMMB_01655 or LHJMMB_01655 | -
rxn05199_c0: Uridine permease | H+ [extracellular] + Uridine [extracellular] <-> H+ [cytosol] + Uridine [cytosol] | several | - | LHJMMB_01655 | -
rxn10162_c0: Hexadecanoate transport via proton symport | H+ [extracellular] + Palmitate [extracellular] <-> H+ [cytosol] + Palmitate [cytosol] | several | - | LHJMMB_11860 | -
rxn05205_c0: Transport of deoxycytidine, extracellular | H+ [extracellular] + Deoxycytidine [extracellular] <-> H+ [cytosol] + Deoxycytidine [cytosol] | several | - | LHJMMB_01655 | -
rxn05671_c0: D-xylose transport in via proton symport | H+ [extracellular] + Xylose [extracellular] <-> H+ [cytosol] + Xylose [cytosol] | several | - | LHJMMB_10315 or LHJMMB_13190 | -
rxn05574_c0: D-glucuronate transport via proton symport, reversible | H+ [extracellular] + Glucuronate [extracellular] <-> H+ [cytosol] + Glucuronate [cytosol] | several | 2.A.1.14.- | LHJMMB_08655 | -
rxn10122_c0: NADH dehydrogenase (ubiquinone-8 & 3.5 protons) | NADH [cytosol] + 4.5 H+ [cytosol] + Ubiquinone-8 [cytosol] -> NAD [cytosol] + 3.5 H+ [extracellular] + Ubiquinol-8 [cytosol] | several | 1.6.5.3 | LHJMMB_04315 and LHJMMB_04320 and LHJMMB_04300 and LHJMMB_04310 and LHJMMB_04285 and LHJMMB_04325 and LHJMMB_04330 and LHJMMB_04290 and LHJMMB_04305 and LHJMMB_04295 and LHJMMB_04320 | -
rxn05673_c0: D-galacturonate transport via proton symport, reversible | H+ [extracellular] + D-Galacturonate [extracellular] <-> H+ [cytosol] + D-Galacturonate [cytosol] | several | 2.A.1.14.- | LHJMMB_08655 | -
rxn05312_c0: Inorganic phosphate transporter | Phosphate [cytosol] + H+ [cytosol] -> Phosphate [extracellular] + H+ [extracellular] | several | 2.A.20.-.- | LHJMMB_05865 or LHJMMB_06330 | -
rxn05209_c0: Proton sodium antiport | H+ [cytosol] + Na+ [extracellular] <-> H+ [extracellular] + Na+ [cytosol] | several | - | LHJMMB_10085 or LHJMMB_00400 or LHJMMB_10345 or LHJMMB_13130 or LHJMMB_10085 or LHJMMB_11430 or LHJMMB_13810 | -
rxn10163_c0: Tetradecanoate transport via proton symport | H+ [extracellular] + Myristic acid [extracellular] <-> H+ [cytosol] + Myristic acid [cytosol] | several | - | LHJMMB_11860 | -
rxn13892_c0: phosphonate-transporting ATPase | H2O [cytosol] + ATP [cytosol] + Phosphonate [extracellular] -> ADP [cytosol] + Phosphate [cytosol] + H+ [cytosol] + Phosphonate [cytosol] | several | 3.6.3.28, 7.3.2.2 | LHJMMB_15160 | -
rxn05204_c0: Guanosine ion-coupled transport | H+ [extracellular] + Guanosine [extracellular] <-> H+ [cytosol] + Guanosine [cytosol] | several | - | LHJMMB_01655 | -
rxn05226_c0: D-glucose transport via PEP:Pyr PTS | D-Glucose [extracellular] + Phosphoenolpyruvate [cytosol] -> Pyruvate [cytosol] + D-glucose-6-phosphate [cytosol] | several | - | LHJMMB_15335 and LHJMMB_15330 | -
rxn05627_c0: nitrate transport in via proton symport | H+ [extracellular] + Nitrate [extracellular] -> H+ [cytosol] + Nitrate [cytosol] | several | - | LHJMMB_13760 | -
rxn09001_c0: Nitrate reductase (Ubiquinol-8) (periplasm) | H+ [extracellular] + Nitrate [cytosol] + Ubiquinol-8 [cytosol] -> H2O [cytosol] + Nitrite [cytosol] + Ubiquinone-8 [cytosol] | several | 1.7.99.4 | LHJMMB_16115 | -
rxn05616_c0: magnesium transport in/out via permease (no H+) | Mg [cytosol] <-> Mg [extracellular] | several | 1.A.35.-.- | LHJMMB_07015 | -
rxn05651_c0: sulfate transport in via proton symport | Sulfate [extracellular] + H+ [extracellular] <-> Sulfate [cytosol] + H+ [cytosol] | several | 2.A.53.-.- | LHJMMB_13185 | -
rxn05187_c0: Vitamin ABC transport | H2O [cytosol] + ATP [cytosol] + Vitamin B12 [extracellular] -> ADP [cytosol] + Phosphate [cytosol] + H+ [cytosol] + Vitamin B12 [cytosol] | several | - | (LHJMMB_05510 or LHJMMB_11210 or LHJMMB_12115) and (LHJMMB_05520 or LHJMMB_12105) and (LHJMMB_05515 or LHJMMB_12110) | -
rxn10161_c0: Octadecanoate transport via proton symport | H+ [extracellular] + ocdca [extracellular] <-> H+ [cytosol] + ocdca [cytosol] | several | - | LHJMMB_11860 | -
rxn05206_c0: Potassium uptake | K+ [cytosol] -> K+ [extracellular] | several | 1.A.1.-.- | LHJMMB_13995 | -
rxn05491_c0: adenine transport in via proton symport | H+ [extracellular] + Adenine [extracellular] <-> H+ [cytosol] + Adenine [cytosol] | several | - | LHJMMB_01655 | -
rxn08070_c0: Adenosylcobalamin transport via ABC system (periplasm) | H2O [cytosol] + ATP [cytosol] + Calomide [extracellular] -> ADP [cytosol] + Phosphate [cytosol] + H+ [cytosol] + Calomide [cytosol] | several | 3.6.3.33 | (LHJMMB_05510 or LHJMMB_11210 or LHJMMB_12115) and (LHJMMB_05520 or LHJMMB_12105) and (LHJMMB_05515 or LHJMMB_12110) | -
rxn08376_c0: deoxyuridine transport in via proton symport (periplasm) | H+ [extracellular] + Deoxyuridine [extracellular] <-> H+ [cytosol] + Deoxyuridine [cytosol] | several | - | LHJMMB_01655 | -
rxn08192_c0: Cob(1)alamin transport via ABC system (periplasm) | H2O [cytosol] + ATP [cytosol] + Cbl [extracellular] -> ADP [cytosol] + Phosphate [cytosol] + H+ [cytosol] + Cbl [cytosol] | several | 3.6.3.33 | (LHJMMB_12120 or LHJMMB_15055) and (LHJMMB_05510 or LHJMMB_11210 or LHJMMB_12115) and (LHJMMB_05520 or LHJMMB_12105) and (LHJMMB_05515 or LHJMMB_12110) | -
rxn08343_c0: deoxyinosine transport in via proton symport (periplasm) | H+ [extracellular] + Deoxyinosine [extracellular] <-> H+ [cytosol] + Deoxyinosine [cytosol] | several | - | LHJMMB_01655 | -
rxn08323_c0: deoxyguanosine transport in via proton symport (periplasm) | H+ [extracellular] + Deoxyguanosine [extracellular] <-> H+ [cytosol] + Deoxyguanosine [cytosol] | several | - | LHJMMB_01655 | -
rxn08734_c0: hydrogenase (ubiquinone-8: 2 protons) (periplasm) | 2 H+ [cytosol] + H2 [cytosol] + Ubiquinone-8 [cytosol] -> 2 H+ [extracellular] + Ubiquinol-8 [cytosol] | several | 1.18.99.1 | LHJMMB_10250 | -
rxn08241_c0: cobalt (Co+2) transport via diffusion (extracellular to periplasm) | Co2+ [cytosol] <-> Co2+ [extracellular] | several | - | LHJMMB_07015 | -
rxn08628_c0: 4-aminobutyrate/glutamate antiport (periplasm) | L-Glutamate [extracellular] + GABA [cytosol] <-> L-Glutamate [cytosol] + GABA [extracellular] | several | - | LHJMMB_03035 | -
rxn08234_c0: chloride (Cl-1) transport via diffusion (extracellular to periplasm) | Cl- [extracellular] <-> Cl- [cytosol] | several | - | LHJMMB_12250 | -
rxn08715_c0: Mercury (Hg+2) ABC transporter (periplasm) | H2O [cytosol] + ATP [cytosol] + Hg2+ [cytosol] -> ADP [cytosol] + Phosphate [cytosol] + H+ [cytosol] + Hg2+ [extracellular] | several | - | LHJMMB_15935 | -
rxa45615_c0: rxa45615_c | 2 H+ [cytosol] + 3 Na+ [cytosol] + 2 Reducedferredoxin [cytosol] + Methanophenazine [cytosol] <-> 2 H+ [extracellular] + 3 Na+ [extracellular] + 2 Oxidizedferredoxin [cytosol] + Dihydromethanophenazine [cytosol] | several | - | LHJMMB_00670 or LHJMMB_00675 or LHJMMB_00685 or LHJMMB_00665 or LHJMMB_00690 or LHJMMB_00680 | -
rxn05319_c0: H2Ot5 | H2O [extracellular] <-> H2O [cytosol] | several | - | - | -
rxn05466_c0: Ammonia transport via diffusion | NH3 [extracellular] <-> NH3 [cytosol] | several | - | - | -
rxn05730_c0: Tetrathionate transport in via proton symport | H+ [extracellular] + Tetrathionate [extracellular] <-> H+ [cytosol] + Tetrathionate [cytosol] | several | - | - | -
rxn05488_c0: acetate reversible transport via proton symport | Acetate [extracellular] + H+ [extracellular] <-> Acetate [cytosol] + H+ [cytosol] | several | 2.A.1.13.- | - | -
rxn05195_c0: ATP phosphohydrolase (ferric-ion-transporting) | H2O [cytosol] + ATP [cytosol] + fe3 [extracellular] -> ADP [cytosol] + Phosphate [cytosol] + H+ [cytosol] + fe3 [cytosol] | several | 3.6.3.30, 7.2.2.e | - | -
rxn05468_c0: O2 transport via diffusion | O2 [extracellular] -> O2 [cytosol] | several | - | - | -
rxn10570_c0: Methanol diffusion | Methanol [extracellular] <-> Methanol [cytosol] | several | - | - | -
rxn05467_c0: CO2 transporter via diffusion | CO2 [extracellular] <-> CO2 [cytosol] | several | - | - | -
rxn08428_c0: ethanol transport via diffusion (extracellular to periplasm) | Ethanol [cytosol] <-> Ethanol [extracellular] | several | - | - | -
rxn39175_c0: TrnRxn_cpd03662 | n-Butanol [cytosol] <-> n-Butanol [extracellular] | several | - | - | -
rxn08032_c0: acetaldehyde transport via diffusion (extracellular to periplasm) | Acetaldehyde [cytosol] <-> Acetaldehyde [extracellular] | several | - | - | -
rxn08691_c0: hydrogen transport via diffusion (extracellular to periplasm) | H2 [cytosol] <-> H2 [extracellular] | several | - | - | -
rxn08350_c0: D-lactate transport via proton symport (periplasm) | H+ [extracellular] + D-Lactate [extracellular] <-> H+ [cytosol] + D-Lactate [cytosol] | several | - | - | -
rxn08689_c0: h2s transport (periplasm) | H2S [cytosol] <-> H2S [extracellular] | several | - | - | -
rxn09260_c0: sulfite transport via diffusion (extracellular to periplasm) | Sulfite [cytosol] <-> Sulfite [extracellular] | several | - | - | -
rxn09330_c0: thiosulfate transport via diffusion (extracellular to periplasm) | H2S2O3 [cytosol] <-> H2S2O3 [extracellular] | several | - | - | -
rxn05612_c0: melibiose transport in via symport | H+ [extracellular] + Melibiose [extracellular] -> H+ [cytosol] + Melibiose [cytosol] | several | - | - | -
rxn09657_c0: Thiamine transporter | H+ [cytosol] + Thiamin [cytosol] -> H+ [extracellular] + Thiamin [extracellular] | several | - | - | -
rxn05310_c0: Nicotinate transport (Plasma membrane) | Niacin [cytosol] -> Niacin [extracellular] | several | - | - | -
rxn10481_c0: Copper transport via ABC system | H2O [cytosol] + ATP [cytosol] + Cu2+ [extracellular] -> ADP [cytosol] + Phosphate [cytosol] + Cu2+ [cytosol] + H+ [cytosol] | several | - | LHJMMB_15935 | -
rxn05528_c0: Copper-transporting ATPase | H2O [cytosol] + ATP [cytosol] + Cu2+ [cytosol] -> ADP [cytosol] + Phosphate [cytosol] + Cu2+ [extracellular] + H+ [cytosol] | several | 3.6.3.-, 3.6.3.4, 3.A.3.-.- | LHJMMB_15935 | -
rxn05555_c0: iron (II) transport via ABC system | H2O [cytosol] + ATP [cytosol] + Fe2+ [extracellular] -> ADP [cytosol] + Phosphate [cytosol] + H+ [cytosol] + Fe2+ [cytosol] | several | - | LHJMMB_15240 | -
rxn08475_c0: iron (II) transport via diffusion (extracellular to periplasm) | Fe2+ [cytosol] <-> Fe2+ [extracellular] | several | - | LHJMMB_15240 or LHJMMB_15240 | -
rxn05150_c0: zinc transport via ABC system | H2O [cytosol] + ATP [cytosol] + Zn2+ [extracellular] -> ADP [cytosol] + Phosphate [cytosol] + Zn2+ [cytosol] + H+ [cytosol] | several | 3.A.1.15.-, 7.2.2.s | LHJMMB_00080 and LHJMMB_16265 | -
rxn05315_c0: ZN2t4 | Zn2+ [cytosol] + H+ [extracellular] + K+ [extracellular] <-> Zn2+ [extracellular] + H+ [cytosol] + K+ [cytosol] | several | - | LHJMMB_06630 | -
rxn43657_c0: Zn2+:proton symport | Zn2+ [extracellular] + H+ [extracellular] -> Zn2+ [cytosol] + H+ [cytosol] | several | - | LHJMMB_11435 and LHJMMB_11435 | -
rxn05559_c0: formate transport in via proton symport | Formate [extracellular] + H+ [extracellular] <-> Formate [cytosol] + H+ [cytosol] | several | - | LHJMMB_14380 | -
rxn27362_c0: TRANS-RXN-213.ce | Formate [cytosol] + Oxalate [extracellular] <-> Formate [extracellular] + Oxalate [cytosol] | several | - | LHJMMB_13760 | -
rxn14419_c0: cytochrome-bd oxidase (2 protons translocated) | 0.5 O2 [cytosol] + 4 H+ [cytosol] + cytochrome-bd-red [cytosol] -> H2O [cytosol] + 2 H+ [extracellular] + cytochrome-bd-ox [cytosol] | several | - | LHJMMB_10250 and LHJMMB_10245 | -
rxn14418_c0: cytochrome-bd reductase (ubiquinol: 2 protons) | Ubiquinol-8 [cytosol] + cytochrome-bd-ox [cytosol] -> 2 H+ [extracellular] + Ubiquinone-8 [cytosol] + cytochrome-bd-red [cytosol] | several | - | LHJMMB_10250 and LHJMMB_10245 | -
rxn14420_c0: cytochrome-bd reductase (menaquinol: 2 protons) | Menaquinol 8 [cytosol] + cytochrome-bd-ox [cytosol] -> 2 H+ [extracellular] + Menaquinone 8 [cytosol] + cytochrome-bd-red [cytosol] | several | - | LHJMMB_10250 and LHJMMB_10245 | -